A KEGG organism pathway
Organism: Brevibacillus sp. WF146 (Prokaryotes > Bacteria > Bacilli > Brevibacillus)
Projected from a reference pathway through KEGG orthologs, so not all of it need apply to this organism.
Only part of this genome's gene assignments is listed here.

## Genes
* recA (A6764_11180): recombination protein RecA [K03553]
* recG (A6764_08915): ATP-dependent DNA helicase RecG [K03655; EC 5.6.2.4]

This pathway is Homologous recombination - Brevibacillus sp. WF146.
KEGG pathway brew03440
Class: Genetic Information Processing > Replication and repair

Homologous recombination (HR) is essential for the accurate repair of DNA double-strand breaks (DSBs), potentially lethal lesions. HR takes place in the late S-G2 phase of the cell cycle and involves the generation of a single-stranded region of DNA, followed by strand invasion, formation of a Holliday junction, DNA synthesis using the intact strand as a template, branch migration and resolution. It is investigated that RecA/Rad51 family proteins play a central role. The breast cancer susceptibility protein Brca2 and the RecQ helicase BLM (Bloom syndrome mutated) are tumor suppressors that maintain genome integrity, at least in part, through HR.
